Respiration in Klebsiella pneumoniae UHKPC01
Subsystem of AGORA2 Klebsiella pneumoniae UHKPC01, a genome-scale metabolic model of Klebsiella pneumoniae UHKPC01, version 2.01. It holds 32 reactions and 19 genes.
Reactions are grouped by the subsystem they have in other AGORA2 strains.

- ADP [cytoplasm] + 4 proton [periplasm] + hydrogenphosphate [cytoplasm] -> ATP [cytoplasm] + Water [cytoplasm] + 3 proton [cytoplasm]. ATP synthase (four protons for one ATP), periplasmatic, no gene assigned.
- 2 proton [cytoplasm] + 0.5 O2 [cytoplasm] + Ubiquinol-8 [cytoplasm] -> Water [cytoplasm] + 2 proton [periplasm] + Ubiquinone-8 [cytoplasm]. cytochrome oxidase bd (ubiquinol-8: 2 protons), periplasmatic, no gene assigned.
- Formate [cytoplasm] + 3 proton [cytoplasm] + Ubiquinone-8 [cytoplasm] -> Carbon dioxide [cytoplasm] + 2 proton [periplasm] + Ubiquinol-8 [cytoplasm]. formate dehydrogenase (quinone-8: 2 protons), periplasmatic, no gene assigned.
- Reduced FMN + Isethionic acid + O2 -> FMN + glycolaldehyde + Water + proton + Sulfite in the cytoplasm. FMNH2-dependent monooxygenase (EC 1.14.14.5), encoded by HK56_RS05930 or WP_002898293.1 or HK56_RS12120 or WP_004151832.1 or WP_002915347.1 or HK56_RS17710. MetaNetX MNXR82815.
- Reduced FMN + methanesulfonate + O2 -> formaldehyde + FMN + Water + proton + Sulfite in the cytoplasm. FMNH2-dependent monooxygenase (methanesulfonate) (EC 1.14.14.34, 1.14.14.5, 1.14.14.), encoded by HK56_RS05930 or HK56_RS12120 or WP_002898293.1 or WP_004151832.1 or WP_002915347.1 or HK56_RS17710. MetaNetX MNXR82816.
- ethanesulfonate + Reduced FMN + O2 -> Acetaldehyde + FMN + Water + proton + Sulfite in the cytoplasm. FMNH2-dependent monooxygenase (ethanesulfonate), encoded by WP_002898293.1 or WP_004151832.1 or HK56_RS12120 or HK56_RS05930 or HK56_RS17710 or WP_002915347.1. MetaNetX MNXR82817.
- butanesulfonate + Reduced FMN + O2 -> Butanal + FMN + Water + proton + Sulfite in the cytoplasm. FMNH2-dependent monooxygenase (butanesulfonate) (EC 1.14.14.5), encoded by WP_002915347.1 or HK56_RS17710 or HK56_RS05930 or WP_004151832.1 or WP_002898293.1 or HK56_RS12120. MetaNetX MNXR82818.
- Reduced FMN + hexanesulfonate + O2 -> FMN + Water + proton + hexanal + Sulfite in the cytoplasm. FMN-dependent monooxygenase (hexanesulfonate), encoded by WP_002915347.1 or HK56_RS17710 or HK56_RS05930 or WP_002898293.1 or HK56_RS12120 or WP_004151832.1. MetaNetX MNXR94327.
- Reduced FMN + O2 + sulfoacetate -> FMN + glyoxylate + Water + proton + Sulfite in the cytoplasm. FMNH2-dependent monooxygenase (sulfoacetate), encoded by WP_002898293.1 or HK56_RS12120 or WP_004151832.1 or HK56_RS05930 or HK56_RS17710 or WP_002915347.1. MetaNetX MNXR82820.
- 2 Fe2+ + proton + Nicotinamide adenine dinucleotide <-> 2 Fe3+ + Nicotinamide adenine dinucleotide - reduced in the cytoplasm. Fe2 NAD oxidoreductase, encoded by HK56_RS24415. MetaNetX MNXR7459.
- proton + Nicotinamide adenine dinucleotide - reduced + Riboflavin -> Nicotinamide adenine dinucleotide + Reduced riboflavin in the cytoplasm. flavin reductase (NAD) (EC 1.5.1.36, 1.5.1.41), encoded by HK56_RS24645. MetaNetX MNXR82867.
- Reduced ferredoxin + Nicotinamide adenine dinucleotide phosphate -> Oxidized ferredoxin + proton + Nicotinamide adenine dinucleotide phosphate - reduced in the cytoplasm. frdo (EC 1.18.1.2), encoded by WP_002922904.1 or WP_002898475.1 or HK56_RS00250.
- Hydrogen [cytoplasm] + 2 proton [cytoplasm] + Ubiquinone-8 [cytoplasm] -> 2 proton [periplasm] + Ubiquinol-8 [cytoplasm]. hydrogenase (ubiquinone-8: 2 protons), periplasmatic, no gene assigned.
- proton + Nicotinamide adenine dinucleotide - reduced + Ubiquinone-8 -> Nicotinamide adenine dinucleotide + Ubiquinol-8 in the cytoplasm. NADH dehydrogenase (ubiquinone-8 ) (EC 1.6.5.3), encoded by WP_002900778.1 or HK56_RS03950. MetaNetX MNXR83430.
- 4.5 proton [cytoplasm] + Nicotinamide adenine dinucleotide - reduced [cytoplasm] + Ubiquinone-8 [cytoplasm] -> 3.5 proton [periplasm] + Nicotinamide adenine dinucleotide [cytoplasm] + Ubiquinol-8 [cytoplasm]. NADH dehydrogenase (ubiquinone-8 & 3.5 protons), periplasmatic, no gene assigned.
- 2 proton [cytoplasm] + Nitrate [cytoplasm] + Ubiquinol-8 [cytoplasm] -> Water [cytoplasm] + 2 proton [periplasm] + Nitrite [cytoplasm] + Ubiquinone-8 [cytoplasm]. Nitrate reductase (Ubiquinol-8), periplasmatic, no gene assigned.
- 5 proton + 3 Nicotinamide adenine dinucleotide - reduced + Nitrite -> 2 Water + 3 Nicotinamide adenine dinucleotide + Ammonium in the cytoplasm. nitrite Reductase (NADH) (EC 1.7.1.15), encoded by 1284811.3.186_49.peg or 1284811.3.2120_50.peg. MetaNetX MNXR83471.
- 5 proton + 3 Nicotinamide adenine dinucleotide phosphate - reduced + Nitrite -> 2 Water + 3 Nicotinamide adenine dinucleotide phosphate + Ammonium in the cytoplasm. Nitrite reductase (NADP) (EC 1.7.1.4), encoded by 1284811.3.186_49.peg or 1284811.3.2120_50.peg. MetaNetX MNXR83472.
- Glycerol 3-phosphate + Chinone <-> Dihydroxyacetone phosphate + Hydroquinone in the cytoplasm. sn-glycerol 3-phosphate:quinone oxidoreductase, encoded by WP_002920554.1.
- 4 proton [cytoplasm] + Menaquinol 8 [cytoplasm] + 0.5 O2 [cytoplasm] -> Water [cytoplasm] + 4 proton [periplasm] + Menaquinone 8 [cytoplasm]. Cytochrome oxidase, proton pump (Menaquinol), periplasmatic, no gene assigned.
- proton + Menaquinone 8 + Nicotinamide adenine dinucleotide - reduced -> Menaquinol 8 + Nicotinamide adenine dinucleotide in the cytoplasm. NADH dehydrogenase (menaquinone-8 & 0 protons) (EC 1.6.5.3), encoded by WP_002900778.1 or HK56_RS03950. MetaNetX MNXR83428.
- 2 proton [cytoplasm] + Menaquinol 8 [cytoplasm] + 0.5 O2 [cytoplasm] -> Water [cytoplasm] + 2 proton [periplasm] + Menaquinone 8 [cytoplasm]. cytochrome oxidase bd (menaquinol-8: 2 protons), periplasmatic, no gene assigned.
- 3 proton [cytoplasm] + Menaquinone 8 [cytoplasm] + Nicotinamide adenine dinucleotide - reduced [cytoplasm] -> 2 proton [periplasm] + Menaquinol 8 [cytoplasm] + Nicotinamide adenine dinucleotide [cytoplasm]. NADH dehydrogenase (menaquinone-8 & 2 protons), periplasmatic, no gene assigned.
- Dimethyl sulfoxide + Menaquinol 8 -> Dimethyl sulfide + Water + Menaquinone 8 in the cytoplasm. Dimethyl sulfoxide reductase (Menaquinol 8) (EC 1.8.5.3), encoded by HK56_RS07870 and unknown gene and (HK56_RS23485 or HK56_RS23490). MetaNetX MNXR26703.
- Dimethyl sulfoxide [periplasm] + Menaquinol 8 [cytoplasm] -> Dimethyl sulfide [periplasm] + Water [periplasm] + Menaquinone 8 [cytoplasm]. Dimethyl sulfoxide reductase (Menaquinol), periplasmatic, no gene assigned.
- 2 proton [cytoplasm] + Menaquinol 8 [cytoplasm] + Nitrate [cytoplasm] -> Water [cytoplasm] + 2 proton [periplasm] + Menaquinone 8 [cytoplasm] + Nitrite [cytoplasm]. Nitrate reductase (Menaquinol-8), periplasmatic, no gene assigned.
- proton + Menaquinol 8 + Trimethylamine N-oxide -> Water + Menaquinone 8 + trimethylamine in the cytoplasm. Trimethylamine N-oxide reductase (menaquinol 8) (EC 1.6.6.9), encoded by (HK56_RS23485 or HK56_RS23490) and unknown gene and HK56_RS07870. MetaNetX MNXR26708.
- 2-Demethylmenaquinol 8 + Dimethyl sulfoxide -> 2-Demethylmenaquinone 8 + Dimethyl sulfide + Water in the cytoplasm. Dimethyl sulfoxide reductase (Demethylmenaquinol 8) (EC 1.8.5.3), encoded by unknown gene and HK56_RS07870 and (HK56_RS23490 or HK56_RS23485). MetaNetX MNXR26772.
- 2-Demethylmenaquinone 8 [cytoplasm] + 3.8 proton [cytoplasm] + Nicotinamide adenine dinucleotide - reduced [cytoplasm] -> 2-Demethylmenaquinol 8 [cytoplasm] + 2.8 proton [periplasm] + Nicotinamide adenine dinucleotide [cytoplasm]. NADH dehydrogenase (demethylmenaquinone-8 & 2.8 protons), periplasmatic, no gene assigned.
- 2-Demethylmenaquinol 8 [cytoplasm] + Dimethyl sulfoxide [periplasm] -> 2-Demethylmenaquinone 8 [cytoplasm] + Dimethyl sulfide [periplasm] + Water [periplasm]. Dimethyl sulfoxide reductase (2-demethylmenaquinone), periplasmatic, no gene assigned.
- 2-Demethylmenaquinone 8 + proton + Nicotinamide adenine dinucleotide - reduced -> 2-Demethylmenaquinol 8 + Nicotinamide adenine dinucleotide in the cytoplasm. NADH dehydrogenase (demethylmenaquinone-8 & 0 protons) (EC 1.6.5.3), encoded by HK56_RS03950 or WP_002900778.1. MetaNetX MNXR26765.
- 2-Demethylmenaquinol 8 + proton + Trimethylamine N-oxide -> 2-Demethylmenaquinone 8 + Water + trimethylamine in the cytoplasm. Trimethylamine N-oxide reductase (demethylmenaquinol 8) (EC 1.6.6.9), encoded by (HK56_RS23485 or HK56_RS23490) and unknown gene and HK56_RS07870. MetaNetX MNXR26771.